Sulfur metabolism in Micrococcus luteus NCTC 2665
Subsystem of AGORA 1.03 Micrococcus luteus NCTC 2665, a genome-scale metabolic model of Micrococcus luteus NCTC 2665. It holds 7 reactions and 9 genes.

- Menaquinol 8 + Phosphoadenosine phosphosulfate -> 2 proton + Menaquinone 8 + adenosine 3,5-bismonophosphate(4-) + Sulfite in the cytosol. Adenosine phosphosulfate reductase (Menaquinol), encoded by 465515.4.peg.950.
- AMP + Flavin adenine dinucleotide oxidized + 2 proton + Sulfite <-> 5-adenylyl sulfate(2-) + Flavin adenine dinucleotide reduced in the cytosol. AMP,sulfite:(FAD) oxidoreductase, no gene assigned.
- 3 Oxidized ferredoxin + 3 Water + Hydrogen sulfide <-> 3 Reduced ferredoxin + 2 proton + Sulfite in the cytosol. Sulfite reductase (ferredoxin), encoded by g.1629.peg.2113.
- 2 Reduced glutathione + thiosulfate(2-) <-> Oxidized glutathione + Hydrogen sulfide + Sulfite in the cytosol. Thiosulfate thiol sulfurtransferase, encoded by g.1629.peg.700 or g.1629.peg.89.
- ATP + GTP + Water + sulfate -> 5-adenylyl sulfate(2-) + GDP + hydrogenphosphate + Diphosphate in the cytosol. Sulfate adenyltransferase (EC 2.7.7.4), encoded by 465515.4.peg.951 or 465515.4.peg.952.
- Water + Phosphoadenosine phosphosulfate + Reduced thioredoxin -> AMP + 2 proton + hydrogenphosphate + Sulfite + Oxidized thioredoxin in the cytosol. AMP,sulfite:thioredoxin-disulfide oxidoreductase(adenosine-5-phosphosulfate-forming), encoded by g.1629.peg.2147 and g.1629.peg.2147.
- proton + Nicotinamide adenine dinucleotide phosphate - reduced + Oxidized thioredoxin <-> Nicotinamide adenine dinucleotide phosphate + Reduced thioredoxin in the cytosol. Thioredoxin reductase (EC 1.8.1.9), encoded by g.1629.peg.1838 or g.1629.peg.1052.